# Peptidoglycan biosynthesis - Aeromonas hydrophila subsp. hydrophila ATCC 7966
KEGG pathway aha00550
Organism: Aeromonas hydrophila subsp. hydrophila ATCC 7966 (Prokaryotes > Bacteria > other Gammaproteobacteria > Aeromonas)
Projected from a reference pathway through KEGG orthologs, so not all of it need apply to this organism.
Class: Metabolism > Glycan biosynthesis and metabolism

Peptidoglycan is a macromolecule made of long aminosugar strands cross-linked by short peptides. It forms the cell wall in bacteria surrounding the cytoplasmic membrane. The glycan strands are typically comprised of repeating N-acetylglucosamine (GlcNAc) and N-acetylmuramic acid (MurNAc) disaccharides. Each MurNAc is linked to a peptide of three to five amino acid residues. Disaccharide subunits are first assembled on the cytoplasmic side of the bacterial membrane on a polyisoprenoid anchor (lipid I and II). Polymerization of disaccharide subunits by transglycosylases and cross-linking of glycan strands by transpeptidases occur on the other side of the membrane. Bacterial cell wall biosynthesis inhibitors form a major class of antibiotics.

Reactions
  UDP-N-acetyl-alpha-D-glucosamine => UDP-N-acetyl-3-(1-carboxyvinyl)-D-glucosamine. Phosphoenolpyruvate + UDP-N-acetyl-alpha-D-glucosamine <=> UDP-N-acetyl-3-(1-carboxyvinyl)-D-glucosamine + Orthophosphate (R00660, EC 2.5.1.7). Catalysed by UDP-N-acetylglucosamine 1-carboxyvinyltransferase: murA (AHA_3935).
  UDP-N-acetyl-3-(1-carboxyvinyl)-D-glucosamine => UDP-N-acetylmuramate. UDP-N-acetylmuramate + NAD+ <=> UDP-N-acetyl-3-(1-carboxyvinyl)-D-glucosamine + NADH + H+ (R03191, EC 1.3.1.98). Catalysed by UDP-N-acetylmuramate dehydrogenase: murB (AHA_4041).
  UDP-N-acetylmuramate => UDP-N-acetylmuramoyl-L-alanine. ATP + UDP-N-acetylmuramate + L-Alanine <=> ADP + Orthophosphate + UDP-N-acetylmuramoyl-L-alanine (R03193, EC 6.3.2.8). Catalysed by UDP-N-acetylmuramate--alanine ligase: murC (AHA_3883).
  UDP-N-acetylmuramoyl-L-alanine => UDP-N-acetylmuramoyl-L-alanyl-D-glutamate. ATP + UDP-N-acetylmuramoyl-L-alanine + D-Glutamate <=> ADP + Orthophosphate + UDP-N-acetylmuramoyl-L-alanyl-D-glutamate (R02783, EC 6.3.2.9). Catalysed by UDP-N-acetylmuramoylalanine--D-glutamate ligase: murD (AHA_3886).
  UDP-N-acetylmuramoyl-L-alanyl-gamma-D-glutamyl-L-lysine + D-Alanyl-D-alanine => UDPMurNAc(oyl-L-Ala-D-gamma-Glu-L-Lys-D-Ala-D-Ala). ATP + UDP-N-acetylmuramoyl-L-alanyl-gamma-D-glutamyl-L-lysine + D-Alanyl-D-alanine <=> ADP + Orthophosphate + UDPMurNAc(oyl-L-Ala-D-gamma-Glu-L-Lys-D-Ala-D-Ala) (R04573, EC 6.3.2.10). Catalysed by UDP-N-acetylmuramoyl-tripeptide--D-alanyl-D-alanine ligase: murF (AHA_3888).
  UDPMurNAc(oyl-L-Ala-D-gamma-Glu-L-Lys-D-Ala-D-Ala) + di-trans,poly-cis-Undecaprenyl phosphate => MurAc(oyl-L-Ala-D-gamma-Glu-L-Lys-D-Ala-D-Ala)-diphospho-undecaprenol. UDPMurNAc(oyl-L-Ala-D-gamma-Glu-L-Lys-D-Ala-D-Ala) + di-trans,poly-cis-Undecaprenyl phosphate <=> UMP + MurAc(oyl-L-Ala-D-gamma-Glu-L-Lys-D-Ala-D-Ala)-diphospho-undecaprenol (R05629, EC 2.7.8.13). Catalysed by phospho-N-acetylmuramoyl-pentapeptide-transferase: mraY (AHA_3887).
  MurAc(oyl-L-Ala-D-gamma-Glu-L-Lys-D-Ala-D-Ala)-diphospho-undecaprenol => Undecaprenyl-diphospho-N-acetylmuramoyl-(N-acetylglucosamine)-L-alanyl-gamma-D-glutamyl-L-lysyl-D-alanyl-D-alanine. MurAc(oyl-L-Ala-D-gamma-Glu-L-Lys-D-Ala-D-Ala)-diphospho-undecaprenol + UDP-N-acetyl-alpha-D-glucosamine <=> Undecaprenyl-diphospho-N-acetylmuramoyl-(N-acetylglucosamine)-L-alanyl-gamma-D-glutamyl-L-lysyl-D-alanyl-D-alanine + UDP (R05662, EC 2.4.1.227). Catalysed by UDP-N-acetylglucosamine--N-acetylmuramyl-(pentapeptide) pyrophosphoryl-undecaprenol N-acetylglucosamine transferase: murG (AHA_3884).
  UDP-N-acetylmuramoyl-L-alanyl-D-glutamate => UDP-N-acetylmuramoyl-L-alanyl-gamma-D-glutamyl-meso-2,6-diaminopimelate. ATP + UDP-N-acetylmuramoyl-L-alanyl-D-glutamate + meso-2,6-Diaminoheptanedioate <=> ADP + Orthophosphate + UDP-N-acetylmuramoyl-L-alanyl-gamma-D-glutamyl-meso-2,6-diaminopimelate (R02788, EC 6.3.2.13). Catalysed by UDP-N-acetylmuramoyl-L-alanyl-D-glutamate--2,6-diaminopimelate ligase: murE (AHA_3889).
  UDP-N-acetylmuramoyl-L-alanyl-gamma-D-glutamyl-meso-2,6-diaminopimelate + D-Alanyl-D-alanine => UDP-N-acetylmuramoyl-L-alanyl-D-glutamyl-6-carboxy-L-lysyl-D-alanyl-D-alanine. ATP + UDP-N-acetylmuramoyl-L-alanyl-gamma-D-glutamyl-meso-2,6-diaminopimelate + D-Alanyl-D-alanine <=> ADP + Orthophosphate + UDP-N-acetylmuramoyl-L-alanyl-D-glutamyl-6-carboxy-L-lysyl-D-alanyl-D-alanine (R04617, EC 6.3.2.10). Catalysed by UDP-N-acetylmuramoyl-tripeptide--D-alanyl-D-alanine ligase: murF.
  UDP-N-acetylmuramoyl-L-alanyl-D-glutamyl-6-carboxy-L-lysyl-D-alanyl-D-alanine + di-trans,poly-cis-Undecaprenyl phosphate => Undecaprenyl-diphospho-N-acetylmuramoyl-L-alanyl-D-glutamyl-meso-2,6-diaminopimeloyl-D-alanyl-D-alanine. UDP-N-acetylmuramoyl-L-alanyl-D-glutamyl-6-carboxy-L-lysyl-D-alanyl-D-alanine + di-trans,poly-cis-Undecaprenyl phosphate <=> UMP + Undecaprenyl-diphospho-N-acetylmuramoyl-L-alanyl-D-glutamyl-meso-2,6-diaminopimeloyl-D-alanyl-D-alanine (R05630, EC 2.7.8.13). Catalysed by phospho-N-acetylmuramoyl-pentapeptide-transferase: mraY.
  Undecaprenyl-diphospho-N-acetylmuramoyl-L-alanyl-D-glutamyl-meso-2,6-diaminopimeloyl-D-alanyl-D-alanine => Undecaprenyl-diphospho-N-acetylmuramoyl-(N-acetylglucosamine)-L-alanyl-D-glutamyl-meso-2,6-diaminopimeloyl-D-alanyl-D-alanine. Undecaprenyl-diphospho-N-acetylmuramoyl-L-alanyl-D-glutamyl-meso-2,6-diaminopimeloyl-D-alanyl-D-alanine + UDP-N-acetyl-alpha-D-glucosamine <=> Undecaprenyl-diphospho-N-acetylmuramoyl-(N-acetylglucosamine)-L-alanyl-D-glutamyl-meso-2,6-diaminopimeloyl-D-alanyl-D-alanine + UDP (R05032, EC 2.4.1.227). Catalysed by UDP-N-acetylglucosamine--N-acetylmuramyl-(pentapeptide) pyrophosphoryl-undecaprenol N-acetylglucosamine transferase: murG.
  UDP-N-acetyl-3-(1-carboxyvinyl)-D-glucosamine => UDP-N-acetylmuramate. UDP-N-acetylmuramate + NADP+ <=> UDP-N-acetyl-3-(1-carboxyvinyl)-D-glucosamine + NADPH + H+ (R03192, EC 1.3.1.98). Catalysed by UDP-N-acetylmuramate dehydrogenase: murB.
  D-Alanine <=> D-Alanyl-D-alanine. ATP + 2 D-Alanine <=> ADP + Orthophosphate + D-Alanyl-D-alanine (R01150, EC 6.3.2.4). Catalysed by D-alanine-D-alanine ligase: AHA_2404.
  trans,trans-Farnesyl diphosphate => di-trans,poly-cis-Undecaprenyl diphosphate. trans,trans-Farnesyl diphosphate + 8 Isopentenyl diphosphate <=> di-trans,poly-cis-Undecaprenyl diphosphate + 8 Diphosphate (R06447, EC 2.5.1.31). Catalysed by undecaprenyl diphosphate synthase: uppS (AHA_1177).
  di-trans,poly-cis-Undecaprenyl diphosphate => di-trans,poly-cis-Undecaprenyl phosphate. di-trans,poly-cis-Undecaprenyl diphosphate + H2O <=> di-trans,poly-cis-Undecaprenyl phosphate + Orthophosphate (R05627, EC 3.6.1.27). Catalysed by undecaprenyl-diphosphatase: AHA_4108; undecaprenyl-diphosphatase: AHA_0884.

Other genes on the map
  mtgA (AHA_2130): monofunctional biosynthetic peptidoglycan transglycosylase [K03814; EC 2.4.99.28]
  mrcA (AHA_3195): penicillin-binding protein 1A [K05366; EC 2.4.99.28, 3.4.16.4]
  mrcB (AHA_3530): penicillin-binding protein 1B [K05365; EC 2.4.99.28, 3.4.16.4]
  pbpC (AHA_1693): penicillin-binding protein 1C [K05367; EC 2.4.99.28]
  AHA_3254: penicillin-binding protein 2 [K05515; EC 3.4.16.4]
  ftsI (AHA_3890): peptidoglycan synthetase FtsI [K03587; EC 3.4.16.4]
  AHA_3259: penicillin-binding protein [K07258; EC 3.4.16.4]
  dacB (AHA_2624): D-alanyl-D-alanine carboxypeptidase/D-alanyl-D-alanine-endopeptidase [K07259; EC 3.4.16.4, 3.4.21.-]

Compounds on the reference map, across all species
UDP-N-acetyl-alpha-D-glucosamine; D-Alanine; trans,trans-Farnesyl diphosphate; UDP-N-acetylmuramoyl-L-alanyl-D-glutamate; D-Alanyl-D-alanine; UDP-N-acetylmuramate; UDP-N-acetylmuramoyl-L-alanine; di-trans,poly-cis-Undecaprenyl diphosphate; UDP-N-acetyl-3-(1-carboxyvinyl)-D-glucosamine; UDPMurNAc(oyl-L-Ala-D-gamma-Glu-L-Lys-D-Ala-D-Ala); MurAc(oyl-L-Ala-D-gamma-Glu-L-Lys-D-Ala-D-Ala)-diphospho-undecaprenol; UDP-N-acetylmuramoyl-L-alanyl-gamma-D-glutamyl-meso-2,6-diaminopimelate; UDP-N-acetylmuramoyl-L-alanyl-D-glutamyl-6-carboxy-L-lysyl-D-alanyl-D-alanine; UDP-N-acetylmuramoyl-L-alanyl-gamma-D-glutamyl-L-lysine; Undecaprenyl-diphospho-N-acetylmuramoyl-(N-acetylglucosamine)-L-alanyl-gamma-D-glutamyl-L-lysyl-D-alanyl-D-alanine; Undecaprenyl-diphospho-N-acetylmuramoyl-(N-acetylglucosamine)-L-alanyl-D-isoglutaminyl-L-lysyl-D-alanyl-D-alanine; Undecaprenyl-diphospho-N-acetylmuramoyl-(N-acetylglucosamine)-L-alanyl-D-isoglutaminyl-L-lysyl-(glycyl)5-D-alanyl-D-alanine; Crosslinked peptidoglycan; Undecaprenyl-diphospho-N-acetylmuramoyl-L-alanyl-D-glutamyl-meso-2,6-diaminopimeloyl-D-alanyl-D-alanine; Undecaprenyl-diphospho-N-acetylmuramoyl-(N-acetylglucosamine)-L-alanyl-D-glutamyl-meso-2,6-diaminopimeloyl-D-alanyl-D-alanine; Undecaprenyl-diphospho-N-acetylmuramoyl-(N-acetylglucosamine)-L-alanyl-D-isoglutaminyl-L-lysyl-(glycyl)-D-alanyl-D-alanine; Undecaprenyl-diphospho-N-acetylmuramoyl-(N-acetylglucosamine)-L-alanyl-D-isoglutaminyl-L-lysyl-(glycyl)3-D-alanyl-D-alanine; Undecaprenyl-diphospho-N-acetylmuramoyl-(N-acetylglucosamine)-L-alanyl-gamma-D-glutamyl-L-lysyl-(L-alanyl-L-alanyl)-D-alanyl-D-alanine; Undecaprenyl-diphospho-N-acetylmuramoyl-(N-acetylglucosamine)-L-alanyl-gamma-D-glutamyl-L-lysyl-(L-alanyl)-D-alanyl-D-alanine; di-trans,poly-cis-Undecaprenyl phosphate; di-trans,poly-cis-Undecaprenol; UDP-N-acetyl-alpha-D-muramoyl-L-alanyl-L-glutamate

Related pathways
  D-Amino acid metabolism; Amino sugar and nucleotide sugar metabolism; Terpenoid backbone biosynthesis
